(-)-dehydrodiconiferyl alcohol degradation in Phenylobacterium zucineum
Subsystem of Phenylobacterium-zucineum (paromita98/RECONSTRUCTION-OF-GENOME-SCALE-METABOLIC-MODEL), a genome-scale metabolic model of Phenylobacterium zucineum. It holds 5 reactions and 9 genes.

- H2O + NAD + Benzaldehyde ⇌ 2 H+ + NADH + Benzoate in the cytosol. Benzaldehyde:NAD+ oxidoreductase (EC 1.2.1.29), encoded by NC_011144_1_1842052_1843425 or NC_011144_1_2233759_2232326 or NC_011144_1_2827533_2826115 or NC_011144_1_3263179_3261734. KEGG R01419, R01486; MetaNetX MNXR96365.
- H2O + NAD + Gentisate aldehyde ⇌ 2 H+ + NADH + Gentisate in the cytosol. Gentisate aldehyde:NAD+ oxidoreductase (EC 1.2.1.29), encoded by NC_011144_1_1842052_1843425 or NC_011144_1_2233759_2232326 or NC_011144_1_2827533_2826115 or NC_011144_1_3263179_3261734. KEGG R02655; MetaNetX MNXR105348.
- H2O + NAD + 4-Hydroxyphenylacetaldehyde ⇌ 2 H+ + NADH + 4-Hydroxyphenylacetate in the cytosol. 4-Hydroxyphenylacetaldehyde:NAD+ oxidoreductase (EC 1.2.1.29), encoded by NC_011144_1_1842052_1843425 or NC_011144_1_2233759_2232326 or NC_011144_1_2827572_2826115 or NC_011144_1_3263179_3261734. MetaNetX MNXR95004.
- H2O + NAD + Protocatechuatealdehyde ⇌ 2 H+ + NADH + Homoprotocatechuate in the cytosol. 3,4-Dihydroxyphenylacetaldehyde:NAD+ oxidoreductase (EC 1.2.1.3, 1.1.1.70), encoded by NC_011144_1_1133377_1131989 or NC_011144_1_1842034_1843413 or NC_011144_1_2233684_2232263 or NC_011144_1_2827533_2826115 or NC_011144_1_3263137_3261725. KEGG R03300; MetaNetX MNXR94831.
- H2O + NAD + Cuminaldehyde ⇌ 2 H+ + NADH + p-Cumate in the cytosol. p-cumic aldehyde:NAD+ oxidoreductase (EC 1.2.1.29), encoded by NC_011144_1_1842052_1843425 or NC_011144_1_2233759_2232326 or NC_011144_1_2827533_2826115 or NC_011144_1_3263179_3261734. KEGG R05235; MetaNetX MNXR109411.

Genes: NC_011144_1_1842052_1843425, NC_011144_1_2233759_2232326, NC_011144_1_2827533_2826115, NC_011144_1_3263179_3261734, NC_011144_1_2827572_2826115, NC_011144_1_1133377_1131989, NC_011144_1_1842034_1843413, NC_011144_1_2233684_2232263, NC_011144_1_3263137_3261725